AGORA2 Bacillus cereus BAG2O 2: genome-scale metabolic model of Bacillus cereus BAG2O 2 (version 2.01)
AGORA2 reconstructs the metabolism of human-associated microbes: drafts from KBase/ModelSEED refined with the DEMETER pipeline (Heinken et al. 2023, PMID 36658342).

The model has 2028 reactions, 1863 metabolites and 1838 genes. Metabolites by compartment: cytosol 1678, extracellular space 185.

Subsystems (reactions, genes):
- Exchange/demand reaction: 204, 134
- Glycerophospholipid metabolism: 203, 86
- Transport, extracellular: 195, 256
- Fatty acid synthesis: 127, 32
- Cell wall biosynthesis: 79, 65
- Nucleotide interconversion: 78, 78
- Arginine and proline metabolism: 50, 86
- Valine, leucine, and isoleucine metabolism: 46, 65
- Xenobiotics metabolism: 41, 47
- Methionine and cysteine metabolism: 38, 80
- Glycolysis/gluconeogenesis: 36, 69
- Flavonoid, isoflavonoid, and polyphenol metabolism: 33, 21
- Folate metabolism: 29, 40
- Reactions with no subsystem: 29, 70
- Ubiquinone and other terpenoid-quinone biosynthesis: 27, 17
- Glycine, serine, alanine, and threonine metabolism: 26, 42
- Citric acid cycle: 25, 31
- Starch and sucrose metabolism: 24, 21
- Pyruvate metabolism: 23, 51
- Pentose phosphate pathway: 23, 38
- Pyrimidine catabolism: 21, 30
- Histidine metabolism: 21, 40
- Pyrimidine synthesis: 21, 21
- Biotin metabolism: 20, 15
- Miscellaneous: 20, 50
- Peptide metabolism: 19, 10
- Thiamine metabolism: 19, 28
- Purine catabolism: 18, 35
- Tryptophan metabolism: 18, 41
- NAD metabolism: 18, 30
- Terpenoid backbone biosynthesis: 18, 21
- Phenylalanine metabolism: 18, 40
- Lysine metabolism: 17, 35
- Glutamate metabolism: 16, 31
- Alanine and aspartate metabolism: 16, 42
- Propanoate metabolism: 15, 38
- Pentose and glucuronate interconversions: 15, 23
- Fatty acid oxidation: 15, 26
- Aminosugar metabolism: 15, 32
- Fructose and mannose metabolism: 15, 28
- Glyoxylate and dicarboxylate metabolism: 14, 25
- Butanoate metabolism: 14, 26
- Vitamin B2 metabolism: 13, 16
- CoA synthesis: 12, 15
- Vitamin B12 metabolism: 12, 10
- Sulfur metabolism: 12, 26
- Inositol phosphate metabolism: 11, 9
- Purine synthesis: 11, 14
- Beta-alanine metabolism: 10, 25
- Urea cycle: 10, 18
- Heme synthesis: 10, 16
- Tyrosine metabolism: 9, 40
- Nucleotide sugar metabolism: 9, 15
- Galactose metabolism: 9, 22
- Vitamin B6 metabolism: 8, 10
- Drug metabolism: 8, 9
- Glutathione metabolism: 8, 13
- Ascorbate and aldarate metabolism: 7, 9
- Aminobenzoate degradation: 6, 16
- Sphingolipid metabolism: 6, 10
- Nitrogen metabolism: 6, 5
- Plant polysaccharide degradation: 5, 3
- N-glycan degradation: 5, 5
- Tetrahydrobiopterin metabolism: 5, 10
- Cholesterol metabolism: 5, 8
- O-glycan degradation: 5, 2
- Unassigned: 5, 11
- Caffeine metabolism: 4, 1
- Steroid metabolism: 4, 5
- Nucleotide salvage pathway: 4, 7
- Phenylpropanoid biosynthesis: 4, 2
- Squalene and cholesterol synthesis: 4, 7
- Vitamin A metabolism: 4, 10
- Selenoamino acid metabolism: 4, 20
- Benzoate degradation: 3, 3
- Zeatin biosynthesis: 3, 3
- Fluorobenzoate degradation: 3, 1
- Biosynthesis of 12-, 14- and 16-membered macrolides: 3, 2
- Bile acid metabolism: 3, 21
- Geraniol degradation: 3, 8
- Lipopolysaccharide biosynthesis: 3, 5
- Fatty acid biosynthesis: 3, 2
- Others: 3, 4
- Isoquinoline alkaloid biosynthesis: 3, 3
- ROS detoxification: 3, 18
- D-Arginine and D-ornithine metabolism: 2, 2
- Toluene degradation: 2, 3
- Carbon fixation pathways in prokaryotes: 2, 8
- Tropane, piperidine and pyridine alkaloid biosynthesis: 2, 2
- Atrazine degradation: 2, 4
- Oxidative phosphorylation: 2, 6
- Methane metabolism: 2, 1
- tRNA Charging: 2, 3
- Biosynthesis of siderophore group nonribosomal peptides: 2, 16
- Taurine and hypotaurine metabolism: 2, 5
- Histone phosphorylation: 2, 6
- Limonene and pinene degradation: 2, 4
- Naphthalene degradation: 2, 4
- Bile acid synthesis: 2, 9
- Caprolactam degradation: 1, 1
- Glycine, serine and threonine metabolism: 1, 1
- Phosphonate and phosphinate metabolism: 1, 1
- Indole alkaloid biosynthesis: 1, 2
- C5-branched dibasic acid metabolism: 1, 1
- Nicotine degradation: 1, 1
- Glycosphingolipid metabolism: 1, 3
- Arachidonic acid metabolism: 1, 1
- Primary amine metabolism: 1, 3
- Cyanoamino acid metabolism: 1, 4
- Aminophosphonate metabolism: 1, 2
- Lipoate metabolism: 1, 1
- Carbon fixation in photosynthetic organisms: 1, 1